Aminotransferases:Aromatic Pathway and More, A work in progress|Histidine Biosynthesis|Homogentisate pathway of aromatic compound degradation in an organism or community that the file does not name
Subsystem of TBhypometabat3765Balanced (celawson87/reverseEcology), a genome-scale metabolic model of an organism or community that the file does not name. It holds 3 reactions and 1 gene.

- L-Tyrosine + 2-Oxoglutarate <=> L-Glutamate + p-hydroxyphenylpyruvate in the cytoplasm. L-Tyrosine:2-oxoglutarate aminotransferase (EC 2.6.1.1, 2.6.1.1, 2.6.1.9, 2.6.1.5, 2.6.1.57, 2.6.1.9), encoded by kb|g.250091.CDS.250 and unknown gene.
- 2-Oxoglutarate + L-histidinol-phosphate <=> L-Glutamate + imidazole acetol-phosphate in the cytoplasm. 5-Amino-2-oxopentanoate:2-oxoglutarate aminotransferase (EC 2.6.1.9), encoded by kb|g.250091.CDS.250 and unknown gene.
- 2-Oxoglutarate + L-Phenylalanine <=> L-Glutamate + Phenylpyruvate in the cytoplasm. L-Phenylalanine:2-oxoglutarate aminotransferase (EC 2.6.1.1, 2.6.1.1, 2.6.1.9, 2.6.1.5, 2.6.1.57, 2.6.1.58, 2.6.1.9), encoded by kb|g.250091.CDS.250 and unknown gene.